S86_minglc_871_04-11-2021 (andreas-wagner-uzh/community-assembly-2022): Fructose and mannose metabolism
Organism: an organism or community that the file does not name
7 reactions.
The model file names no subsystems; reactions are grouped by the subsystem or pathway that their identifiers have in BiGG, VMH, KEGG or MetaCyc, so a group may be only a fragment of its pathway.

1. D-Fructose 2-phosphate phosphatase (R00872)
   H2O + beta-D-Fructose 2-phosphate → Phosphate + fru  (cytosol)

2. alpha-D-Glucose aldose-ketose-isomerase (R00878)
   ALPHA-D-GLUCOSE ⇌ fru  (cytosol)

3. D-Mannose ketol-isomerase (R00877)
   man ⇌ fru  (cytosol)

4. L-Rhamnonate hydro-lyase (R03774)
   L-Rhamnonate ⇌ H2O + 2-Dehydro-3-deoxy-L-rhamnonate  (cytosol)

5. rxn01619 (R02261)
   2-Dehydro-3-deoxy-L-rhamnonate ⇌ Pyruvate + lald-L  (cytosol)

6. alpha-D-Glucose:NADP+ 1-oxidoreductase (R01787)
   NADP + sbt-D ⇌ NADPH + H+ + ALPHA-D-GLUCOSE  (cytosol)

7. 6-phosphofructokinase (pyrophosphate) (R02073)
   PPi + 6-O-phosphonato-beta-D-fructofuranose ⇌ Phosphate + 1,6-di-O-phosphonato-beta-D-fructofuranose  (cytosol)